Citrate cycle (TCA cycle) - Shewanella sp. YLB-09
KEGG pathway shey00020
Organism: Shewanella sp. YLB-09 (Prokaryotes > Bacteria > other Gammaproteobacteria > Shewanella)
Genes are placed on KEGG's reference pathway by orthology. The organism may not use every step.
Only part of this genome's gene assignments is listed here.
Class: Metabolism > Carbohydrate metabolism

The citrate cycle (TCA cycle, Krebs cycle) is an important aerobic pathway for the final steps of the oxidation of carbohydrates and fatty acids. The cycle starts with acetyl-CoA, the activated form of acetate, derived from glycolysis and pyruvate oxidation for carbohydrates and from beta oxidation of fatty acids. The two-carbon acetyl group in acetyl-CoA is transferred to the four-carbon compound of oxaloacetate to form the six-carbon compound of citrate. In a series of reactions two carbons in citrate are oxidized to CO2 and the reaction pathway supplies NADH for use in the oxidative phosphorylation and other metabolic processes. The pathway also supplies important precursor metabolites including 2-oxoglutarate. At the end of the cycle the remaining four-carbon part is transformed back to oxaloacetate. According to the genome sequence data, many organisms seem to lack genes for the full cycle, but contain genes for specific segments.

## Citrate cycle, second carbon oxidation, 2-oxoglutarate => oxaloacetate (module M00011, complete in this genome)
Step 1: 2-Oxoglutarate + Enzyme N6-(lipoyl)lysine => [Dihydrolipoyllysine-residue succinyltransferase] S-succinyldihydrolipoyllysine. 2-Oxoglutarate + Thiamin diphosphate <=> 3-Carboxy-1-hydroxypropyl-ThPP + CO2 (R00621, EC 1.2.4.2). Catalysed by 2-oxoglutarate dehydrogenase E1 component: sucA (FS418_10765). Then: 3-Carboxy-1-hydroxypropyl-ThPP + Enzyme N6-(lipoyl)lysine <=> [Dihydrolipoyllysine-residue succinyltransferase] S-succinyldihydrolipoyllysine + Thiamin diphosphate (R03316, EC 1.2.4.2). Catalysed by 2-oxoglutarate dehydrogenase E1 component: sucA. Alternatively: 2-Oxoglutarate + Enzyme N6-(lipoyl)lysine <=> [Dihydrolipoyllysine-residue succinyltransferase] S-succinyldihydrolipoyllysine + CO2 (R01700, EC 1.2.4.2). Catalysed by 2-oxoglutarate dehydrogenase E1 component: sucA.
Step 2: [Dihydrolipoyllysine-residue succinyltransferase] S-succinyldihydrolipoyllysine <=> Succinyl-CoA + Enzyme N6-(dihydrolipoyl)lysine. Succinyl-CoA + Enzyme N6-(dihydrolipoyl)lysine <=> CoA + [Dihydrolipoyllysine-residue succinyltransferase] S-succinyldihydrolipoyllysine (R02570, EC 2.3.1.61). Catalysed by 2-oxoglutarate dehydrogenase E2 component (dihydrolipoamide succinyltransferase): odhB (FS418_10770).
Step 3: Enzyme N6-(dihydrolipoyl)lysine <=> Enzyme N6-(lipoyl)lysine. Enzyme N6-(dihydrolipoyl)lysine + NAD+ <=> Enzyme N6-(lipoyl)lysine + NADH + H+ (R07618, EC 1.8.1.4). Catalysed by dihydrolipoyl dehydrogenase: lpdA (FS418_03555).
Step 4: Succinyl-CoA <=> Succinate. ATP + Succinate + CoA <=> ADP + Orthophosphate + Succinyl-CoA (R00405, EC 6.2.1.5). Catalysed by succinyl-CoA synthetase alpha subunit: sucD (FS418_10780); succinyl-CoA synthetase beta subunit: sucC (FS418_10775).
Step 5: Succinate <=> Fumarate. Quinone + Succinate <=> Hydroquinone + Fumarate (R02164, EC 1.3.5.1). Catalysed by succinate dehydrogenase flavoprotein subunit: sdhA (FS418_10755); succinate dehydrogenase iron-sulfur subunit: sdhB (FS418_10760); succinate dehydrogenase membrane anchor subunit: sdhD (FS418_10750).
Step 6: Fumarate <=> (S)-Malate. (S)-Malate <=> Fumarate + H2O (R01082, EC 4.2.1.2). Catalysed by fumarate hydratase, class II: aspA (FS418_23495).
Step 7: (S)-Malate <=> Oxaloacetate. (S)-Malate + NAD+ <=> Oxaloacetate + NADH + H+ (R00342, EC 1.1.1.37). Catalysed by malate dehydrogenase: mdh (FS418_06360).

## Citrate cycle, first carbon oxidation, oxaloacetate => 2-oxoglutarate (module M00010, complete in this genome)
Step 1: Oxaloacetate + Acetyl-CoA <=> Citrate. Citrate + CoA <=> Acetyl-CoA + H2O + Oxaloacetate (R00351, EC 2.3.3.5). Catalysed by 2-methylcitrate synthase: prpC (FS418_08585).
Step 2: Citrate <=> Isocitrate. Citrate <=> cis-Aconitate + H2O (R01325, EC 4.2.1.3). Catalysed by aconitate hydratase 2 / 2-methylisocitrate dehydratase: acnB (FS418_03585). Then: Isocitrate <=> cis-Aconitate + H2O (R01900, EC 4.2.1.3). Catalysed by aconitate hydratase 2 / 2-methylisocitrate dehydratase: acnB. Alternatively: Citrate <=> Isocitrate (R01324, EC 4.2.1.3). Catalysed by aconitate hydratase 2 / 2-methylisocitrate dehydratase: acnB.
Step 3: Isocitrate => 2-Oxoglutarate. Reaction R01899 then R00268 or R00267 or R00709.

## Further reactions
  Pyruvate + Thiamin diphosphate => 2-(alpha-Hydroxyethyl)thiamine diphosphate. Pyruvate + Thiamin diphosphate <=> 2-(alpha-Hydroxyethyl)thiamine diphosphate + CO2 (R00014, EC 1.2.4.1). Catalysed by pyruvate dehydrogenase E1 component: aceE (FS418_03545).
  2-(alpha-Hydroxyethyl)thiamine diphosphate + Enzyme N6-(lipoyl)lysine <=> [Dihydrolipoyllysine-residue acetyltransferase] S-acetyldihydrolipoyllysine + Thiamin diphosphate (R03270, EC 1.2.4.1). Catalysed by pyruvate dehydrogenase E1 component: aceE.

## Modules complete in this genome
  Citrate cycle, first carbon oxidation, oxaloacetate => 2-oxoglutarate (M00010)
  Citrate cycle, second carbon oxidation, 2-oxoglutarate => oxaloacetate (M00011)
  Gluconeogenesis, oxaloacetate => fructose-6P (M00003)
